One subsystem of AGORA2 Escherichia coli DEC13A, a genome-scale metabolic model of Escherichia coli DEC13A, version 2.01: 4 reactions and 2 genes.

reaction | equation | compartment | EC | gene rule | PMID
Coniferyl aldehyde:NADP oxidoreductase | Coniferaldehyde + H2O + NADP+ <=> Ferulate + 2 H+ + NADPH | cytosol | - | WP_000173200.1 or BE02_RS15045 | -
Coniferyl aldehyde:NAD oxidoreductase | Coniferaldehyde + H2O + NAD+ <=> Ferulate + 2 H+ + NADH | cytosol | - | BE02_RS15045 or WP_000173200.1 | -
sinapoyl aldehyde:NADP oxidoreductase | H2O + NADP+ + Sinapaldehyde <=> 2 H+ + NADPH + Sinapate | cytosol | - | WP_000173200.1 or BE02_RS15045 | -
sinapoyl aldehyde:NAD oxidoreductase | H2O + NAD+ + Sinapaldehyde <=> 2 H+ + NADH + Sinapate | cytosol | - | WP_000173200.1 or BE02_RS15045 | -

Genes: WP_000173200.1, BE02_RS15045

Subsystem: Phenylpropanoid biosynthesis